Exchange and demand reactions in Hydrotalea flava
Subsystem of EMBL GEMs Hydrotalea flava, a genome-scale metabolic model of Hydrotalea flava. It holds 136 reactions.

Boundary reactions, extracellular space, both ways: (S)-Propane-1,2-diol; D-Glucose; H2O; 2-Dehydro-D-gluconate; H+; 2-Oxobutanoate; D-Glycerate 2-phosphate; L-Leucine; 4-Aminobenzoate; 4-Hydroxybenzaldehyde; 4-Hydroxy-benzyl alcohol; Chloride; 5-Dehydro-D-gluconate; Dextrin; Acetoacetate; Acetaldehyde; N-Acetyl-D-glucosamine; Acetate; Choline; Phosphate; O-Acetyl-L-serine; Adenosine; Inosine; Ammonium; L-Malate; L-Asparagine; L-Cysteine; L-Threonine; L-Arginine; Allantoin; Cys-Gly; Maltose; Amylose (n=300 repeat units, alpha-1,4-glc); D Arabinose; Fe3+; L-Lysine; Ornithine; L-Aspartate; L-Phenylalanine; Arsenite; Arsenate; Potassium; Cellobiose; Methanol; Butanol; Butyrate (n-C4:0); Benzoate; Calcium; Choline sulfate; Chorismate; Magnesium; Mn2+; Co2+; Zinc; Succinate; Formate; CMP; CO2; Coenzyme A; Cu2+; Cu+; O2; Cytidine; Deoxyadenosine; Deoxyinosine; Deoxycytidine; Deoxyguanosine; D-Lactate; Deoxyuridine; Ethanol; H2; D-Fructose 6-phosphate; Formaldehyde; Fe2+; Enterochelin; Fe-enterobactin; Folate; Fumarate; Reduced glutathione; D-Gluconate; D Gluconate; D-Glucuronate; Beta-1,3/1,4-glucan (Barley, n=6, Glc beta1->3,4 Glc); Beta-1,3/1,4-glucan (Barley, n=4, Glc beta1->3,4 Glc); D-Glyceraldehyde; Glycogen (n=1500 repeat units) (glc alpha 1,4/6 glc); Glycerol; Guanosine; Guanine; Hydrogen sulfide; L-Histidine; 4-Hydroxyphenylacetate; Hypoxanthine; Isobutyrate; L-Idonate; L-Isoleucine; Myo-Inositol; Laminaribiose; Maltoheptaose; D-Mannose 6-phosphate; Melibiose; NMN; Nitrite; Nitrate; Uridine; Oxaloacetate; Octanoate (n-C8:0); Orotate; Phthiocerol dimycocerosate A (Mtb); (R)-Pantothenate; Propionate (n-C3:0); Putrescine; Pyruvate; Sulfate; L-Tyrosine; L-Valine; Raffinose; Ribitol; Spermidine; Urea; Salmochelin-S4-Fe-III; Salmochelin-S4; Shikimate; Sulfite; Sulfur; Thymidine; Thymine; Toluene; Trehalose; Thiosulfate; Xanthosine; Xylan (4 backbone units, 1 glcur side chain); Xylotriose; Xylobiose.
Boundary reactions, cytosol, leaves the system: P-Cresol; 5'-deoxyribose.